A KEGG organism pathway
Organism: Listeria monocytogenes SLCC2540 (serotype 3b) (Prokaryotes > Bacteria > Bacilli > Listeria)
Derived from the reference map by orthology, which does not show that the pathway is active here.

Genes:
* mutS (LMOSLCC2540_1455): DNA mismatch repair protein [K03555]
* LMOSLCC2540_1212: DNA mismatch repair protein [K07456]
* mutL (LMOSLCC2540_1456): DNA mismatch repair protein [K03572]
* pcrA (LMOSLCC2540_1839): ATP-dependent DNA helicase [K03657; EC 5.6.2.4]
* xseA (LMOSLCC2540_1411): exodeoxyribonuclease VII, large subunit [K03601; EC 3.1.11.6]
* xseB (LMOSLCC2540_1412): exodeoxyribonuclease VII, small subunit [K03602; EC 3.1.11.6]
* recJ (LMOSLCC2540_1604): single-stranded-DNA-specific exonuclease [K07462; EC 3.1.-.-]
* ssb-1 (LMOSLCC2540_0051): single-strand binding protein [K03111]
* ssb-2 (LMOSLCC2540_2556): single-strand binding protein [K03111]
* dnaE (LMOSLCC2540_1654): DNA polymerase III, alpha subunit [K02337; EC 2.7.7.7]
* polC (LMOSLCC2540_1370): DNA polymerase III, alpha chain, Gram-positive type [K03763; EC 2.7.7.7]
* dnaN (LMOSLCC2540_0002): DNA polymerase III, beta subunit [K02338; EC 2.7.7.7]
* dnaX (LMOSLCC2540_2756): DNA polymerase III, gamma and tau subunits [K02343; EC 2.7.7.7]
* holA (LMOSLCC2540_1560): DNA polymerase III, delta subunit [K02340; EC 2.7.7.7]
* holB (LMOSLCC2540_0168): DNA polymerase III, delta subunit [K02341; EC 2.7.7.7]
* ligA (LMOSLCC2540_1838): DNA ligase, NAD-dependent [K01972; EC 6.5.1.2]

The pathway described above: Mismatch repair - Listeria monocytogenes SLCC2540 (serotype 3b)
KEGG pathway lmot03430
Class: Genetic Information Processing > Replication and repair

DNA mismatch repair (MMR) is a highly conserved biological pathway that plays a key role in maintaining genomic stability. MMR corrects DNA mismatches generated during DNA replication, thereby preventing mutations from becoming permanent in dividing cells. MMR also suppresses homologous recombination and was recently shown to play a role in DNA damage signaling. Defects in MMR are associated with genome-wide instability, predisposition to certain types of cancer including HNPCC, resistance to certain chemotherapeutic agents, and abnormalities in meiosis and sterility in mammalian systems. The Escherichia coli MMR pathway has been extensively studied and is well characterized. In E. coli, the mismatch-activated MutS-MutL-ATP complex licenses MutH to incise the nearest unmethylated GATC sequence. UvrD and an exonuclease generate a gap. This gap is filled by pol III and DNA ligase. The GATC sites are then methylated by Dam. Several human MMR proteins have been identified based on their homology to E. coli MMR proteins. These include human homologs of MutS and MutL. Although E. coli MutS and MutL proteins are homodimers, human MutS and MutL homologs are heterodimers. The role of hemimethylated dGATC sites as a signal for strand discrimination is not conserved from E. coli to human. Human MMR is presumed to be nick-directed in vivo, and is thought to discriminate daughter and template strands using a strand-specific nick.
